One subsystem of AGORA2 Staphylococcus aureus M0584, a genome-scale metabolic model of Staphylococcus aureus M0584, version 2.01: 160 reactions and 22 genes (part 2 of 2).

82. isotetradecanoyl-CDPdiacylglycerolsn-glycerol-3-phosphate 3-phosphatidyltransferase, EC 2.7.8.5
   CDP-1,2-diisotetradecanoylglycerol (12-methyl-tridecanoyl, iso-C14) + Glycerol 3-phosphate → CMP + proton + Phosphatidylglycerophosphate (12-methyltridecanoyl, iso-C14)  (cytosol)
   Genes: UIM_RS10010

83. isopentadecanoyl-glycerol-3-phosphate O-acyltransferase, EC 2.3.1.15
   Glycerol 3-phosphate + proton + fa3coa,Iso-C15:0 CoA Isopentadecanoyl-CoA → 1-isopentadecanoyl-sn-glycerol 3-phosphate (13-methyl-tetradecanoyl, iso-C15) + Coenzyme A  (cytosol)
   Genes: UIM_RS09735 and UIM_RS10360

84. isopentadecanoyl-1-acylglycerol-3-phosphate O-acyltransferase, EC 2.3.1.51
   1-isopentadecanoyl-sn-glycerol 3-phosphate (13-methyl-tetradecanoyl, iso-C15) + fa3coa,Iso-C15:0 CoA Isopentadecanoyl-CoA → Coenzyme A + proton + 1,2-diisopentadecanoyl-sn-glycerol 3-phosphate (13-methyl-tetradecanoyl, iso-C15)  (cytosol)
   Genes: UIM_RS12500

85. isopentadecanoyl-phosphatidate cytidylyltransferase, EC 2.7.7.41
   CTP + proton + 1,2-diisopentadecanoyl-sn-glycerol 3-phosphate (13-methyl-tetradecanoyl, iso-C15) → CDP-1,2-diisopentadecanoylglycerol (13-methyl-tetradecanoyl, iso-C15) + Diphosphate  (cytosol)
   Genes: UIM_RS09900

86. isopentadecanoyl-CDPdiacylglycerolsn-glycerol-3-phosphate 3-phosphatidyltransferase, EC 2.7.8.5
   CDP-1,2-diisopentadecanoylglycerol (13-methyl-tetradecanoyl, iso-C15) + Glycerol 3-phosphate → CMP + proton + Phosphatidylglycerophosphate (13-methyltetradecanoyl, iso-C15)  (cytosol)
   Genes: UIM_RS10010

87. isohexadecanoyl-glycerol-3-phosphate O-acyltransferase, EC 2.3.1.15
   Glycerol 3-phosphate + proton + fa6coa,Iso-C16:0 CoA Isohexadecanoyl-CoA → 1-isohexadecanoyl-sn-glycerol 3-phosphate (14-methyl-pentadecanoyl, iso-C16) + Coenzyme A  (cytosol)
   Genes: UIM_RS10360 and UIM_RS09735

88. isohexadecanoyl-1-acylglycerol-3-phosphate O-acyltransferase, EC 2.3.1.51
   1-isohexadecanoyl-sn-glycerol 3-phosphate (14-methyl-pentadecanoyl, iso-C16) + fa6coa,Iso-C16:0 CoA Isohexadecanoyl-CoA → Coenzyme A + proton + 1,2-diisohexadecanoyl-sn-glycerol 3-phosphate (14-methyl-pentadecanoyl, iso-C16)  (cytosol)
   Genes: UIM_RS12500

89. isohexadecanoyl-phosphatidate cytidylyltransferase, EC 2.7.7.41
   CTP + proton + 1,2-diisohexadecanoyl-sn-glycerol 3-phosphate (14-methyl-pentadecanoyl, iso-C16) → CDP-1,2-diisohexadecanoylglycerol (14-methyl-pentadecanoyl, iso-C16) + Diphosphate  (cytosol)
   Genes: UIM_RS09900

90. isohexadecanoyl-CDPdiacylglycerolsn-glycerol-3-phosphate 3-phosphatidyltransferase, EC 2.7.8.5
   CDP-1,2-diisohexadecanoylglycerol (14-methyl-pentadecanoyl, iso-C16) + Glycerol 3-phosphate → CMP + proton + Phosphatidylglycerophosphate (14-methylpentadecanoyl, iso-C16)  (cytosol)
   Genes: UIM_RS10010

91. isoheptadecanoyl-glycerol-3-phosphate O-acyltransferase, EC 2.3.1.15
   Glycerol 3-phosphate + fa11coa, Iso-C17:0 CoA Isoheptadecanoyl-CoA → 1-isoheptadecanoyl-sn-glycerol 3-phosphate (15-methyl-hexadecanoyl, iso-C17) + Coenzyme A  (cytosol)
   Genes: UIM_RS10360 and UIM_RS09735

92. isoheptadecanoyl-1-acylglycerol-3-phosphate O-acyltransferase, EC 2.3.1.51
   1-isoheptadecanoyl-sn-glycerol 3-phosphate (15-methyl-hexadecanoyl, iso-C17) + fa11coa, Iso-C17:0 CoA Isoheptadecanoyl-CoA → Coenzyme A + 1,2-diisoheptadecanoyl-sn-glycerol 3-phosphate (15-methyl-hexadecanoyl, iso-C17)  (cytosol)
   Genes: UIM_RS12500

93. isoheptadecanoyl-phosphatidate cytidylyltransferase, EC 2.7.7.41
   CTP + proton + 1,2-diisoheptadecanoyl-sn-glycerol 3-phosphate (15-methyl-hexadecanoyl, iso-C17) → CDP-1,2-diisoheptadecanoylglycerol (15-methyl-hexadecanoyl, iso-C17) + Diphosphate  (cytosol)
   Genes: UIM_RS09900

94. isoheptadecanoyl-CDPdiacylglycerolsn-glycerol-3-phosphate 3-phosphatidyltransferase, EC 2.7.8.5
   CDP-1,2-diisoheptadecanoylglycerol (15-methyl-hexadecanoyl, iso-C17) + Glycerol 3-phosphate → CMP + proton + Phosphatidylglycerophosphate (15-methyl-hexadecanoyl, iso-C17)  (cytosol)
   Genes: UIM_RS10010

95. isoheptadecanoyl-Phosphatidylglycerophosphate phosphohydrolase, EC 3.1.3.27
   Water + Phosphatidylglycerophosphate (15-methyl-hexadecanoyl, iso-C17) → Phosphatidylglycerol (15-methyl-hexadecanoyl, iso-C17) + hydrogenphosphate  (cytosol)

96. isoheptadecanoyl-CDPdiacylglycerol-serine O-phosphatidyltransferase, EC 2.7.8.8
   CDP-1,2-diisoheptadecanoylglycerol (15-methyl-hexadecanoyl, iso-C17) + L-serine → CMP + proton + Phosphatidylserine (15-methyl-hexadecanoyl, iso-C17)  (cytosol)

97. isoheptadecanoyl-phosphatidylserine decarboxylase, EC 4.1.1.65
   proton + Phosphatidylserine (15-methyl-hexadecanoyl, iso-C17) → Carbon dioxide + Phosphatidylethanolamine (15-methyl-hexadecanoyl, iso-C17)  (cytosol)

98. isoheptadecanoyl-phosphatidic acid phosphatase, EC 3.1.3.4
   Water + 1,2-diisoheptadecanoyl-sn-glycerol 3-phosphate (15-methyl-hexadecanoyl, iso-C17) → 1,2-Diisoheptadecanoyl-sn-glycerol + hydrogenphosphate  (cytosol)

99. isoheptadecanoyl-Diacylglycerol kinase, EC 2.7.1.107
   1,2-Diisoheptadecanoyl-sn-glycerol + ATP → ADP + proton + 1,2-diisoheptadecanoyl-sn-glycerol 3-phosphate (15-methyl-hexadecanoyl, iso-C17)  (cytosol)
   Genes: UIM_RS11740

100. glycerol-3-phosphate cytidylyltransferase, EC 2.7.7.39
   CTP + Glycerol 3-phosphate + proton → CDPglycerol + Diphosphate  (cytosol)
   Genes: UIM_RS06950

101. Glycerol-3-Phosphate Dehydrogenase (NAD), EC 1.1.1.94
   Glycerol 3-phosphate + Nicotinamide adenine dinucleotide ⇌ Dihydroxyacetone phosphate + proton + Nicotinamide adenine dinucleotide - reduced  (cytosol)
   Genes: UIM_RS10940

102. Alkaline Phosphatase, EC 3.1.3.1
   Dihydroxyacetone phosphate + Water → glycerone + hydrogenphosphate  (cytosol)
   Genes: UIM_RS16985

103. glycerol-3-phosphate dehydrogenase (NADP), EC 1.1.1.94
   Glycerol 3-phosphate + Nicotinamide adenine dinucleotide phosphate → Dihydroxyacetone phosphate + proton + Nicotinamide adenine dinucleotide phosphate - reduced  (cytosol)
   Genes: UIM_RS10940

104. glycerol-3-phosphate dehydrogenase (ubiquinone-8), EC 1.1.99.5
   Glycerol 3-phosphate + Ubiquinone-8 → Dihydroxyacetone phosphate + Ubiquinol-8  (cytosol)
   Genes: UIM_RS10095

105. glycerol-3-phosphate dehydrogenase (menaquinone-8), EC 1.1.99.5
   Glycerol 3-phosphate + Menaquinone 8 → Dihydroxyacetone phosphate + Menaquinol 8  (cytosol)
   Genes: UIM_RS10095

106. glycerol-3-phosphate dehydrogenase (demethylmenaquinone-8), EC 1.1.99.5
   2-Demethylmenaquinone 8 + Glycerol 3-phosphate → 2-Demethylmenaquinol 8 + Dihydroxyacetone phosphate  (cytosol)
   Genes: UIM_RS10095

107. glycerol 3 phosphate dehydrogenase FAD irreversible
   Flavin adenine dinucleotide oxidized + Glycerol 3-phosphate → Dihydroxyacetone phosphate + Flavin adenine dinucleotide reduced  (cytosol)
   Genes: UIM_RS10095

108. Phosphatidylserine syntase (n-C18:0), EC 2.7.8.8
   CDP-1,2-dioctadecanoylglycerol + L-serine → CMP + proton + phosphatidylserine (dioctadecanoyl, n-C18:0)  (cytosol)

109. Phosphatidylserine decarboxylase (n-C18:0), EC 4.1.1.65
   proton + phosphatidylserine (dioctadecanoyl, n-C18:0) → Carbon dioxide + phosphatidylethanolamine (dioctadecanoyl, n-C18:0)  (cytosol)

110. anteisopentadecanoyl-UDP-glucosyltransferase (monoglucosyl)
   1,2-Dianteisopentadecanoyl-sn-glycerol + UDPglucose ⇌ proton + Monoglucosyl-1,2 dianteisopentadecanoylglycerol + UDP  (cytosol)
   Genes: UIM_RS08685

111. anteisopentadecanoyl-UDP-glucosyltransferase (diglucosyl)
   Monoglucosyl-1,2 dianteisopentadecanoylglycerol + UDPglucose ⇌ Diglucosyl-1,2 dianteisopentadecanoylglycerol + proton + UDP  (cytosol)
   Genes: UIM_RS08685

112. 6-carboxyhexanoate-CoA ligase, EC 6.2.1.14
   ATP + Coenzyme A + Pimelate → AMP + Pimeloyl-CoA + Diphosphate  (cytosol)

113. diacylglycerol kinase (n-C12:0), EC 2.7.1.107
   1,2-Diacyl-sn-glycerol (didodecanoyl, n-C12:0) + ATP → ADP + proton + 1,2-didodecanoyl-sn-glycerol 3-phosphate  (cytosol)
   Genes: UIM_RS11740

114. diacylglycerol kinase (n-C14:0), EC 2.7.1.107
   1,2-Diacyl-sn-glycerol (ditetradecanoyl, n-C14:0) + ATP → ADP + proton + 1,2-ditetradecanoyl-sn-glycerol 3-phosphate  (cytosol)
   Genes: UIM_RS11740

115. diacylglycerol kinase (n-C14:1), EC 2.7.1.107
   1,2-Diacyl-sn-glycerol (ditetradec-7-enoyl, n-C14:1) + ATP → ADP + proton + 1,2-ditetradec-7-enoyl-sn-glycerol 3-phosphate  (cytosol)
   Genes: UIM_RS11740

116. diacylglycerol kinase (n-C16:0), EC 2.7.1.107
   1,2-Diacyl-sn-glycerol (dihexadecanoyl, n-C16:0) + ATP → ADP + proton + 1,2-dihexadecanoyl-sn-glycerol 3-phosphate  (cytosol)
   Genes: UIM_RS11740

117. diacylglycerol kinase (n-C16:1), EC 2.7.1.107
   1,2-Diacyl-sn-glycerol (dihexadec-9-enoyl, n-C16:1) + ATP → ADP + proton + 1,2-dihexadec-9-enoyl-sn-glycerol 3-phosphate  (cytosol)
   Genes: UIM_RS11740

118. diacylglycerol kinase (n-C18:1), EC 2.7.1.107
   1,2-Diacyl-sn-glycerol (dioctadec-11-enoyl, n-C18:1) + ATP → ADP + proton + 1,2-dioctadec-11-enoyl-sn-glycerol 3-phosphate  (cytosol)
   Genes: UIM_RS11740

119. Glycerophosphodiester Phosphodiesterase (Glycerophosphocholine), EC 3.1.4.2, 3.1.4.46
   sn-Glycero-3-phosphocholine + Water → Choline + Glycerol 3-phosphate + proton  (cytosol)
   Genes: (UIM_RS17580 or UIM_RS09190) or (UIM_RS12470 or UIM_RS04985 or UIM_RS08405)

120. anteisopentadecanoyl-Diacylglycerol kinase, EC 2.7.1.107
   1,2-Dianteisopentadecanoyl-sn-glycerol + ATP → ADP + proton + 1,2-dianteisopentadecanoyl-sn-glycerol 3-phosphate (12-methyl-tetradecanoyl, anteiso-C15)  (cytosol)
   Genes: UIM_RS11740

121. isohexadecanoyl-Diacylglycerol kinase, EC 2.7.1.107
   1,2-Diisohexadecanoyl-sn-glycerol + ATP → ADP + proton + 1,2-diisohexadecanoyl-sn-glycerol 3-phosphate (14-methyl-pentadecanoyl, iso-C16)  (cytosol)
   Genes: UIM_RS11740

122. isopentadecanoyl-Diacylglycerol kinase, EC 2.7.1.107
   1,2-Diisopentadecanoyl-sn-glycerol + ATP → ADP + proton + 1,2-diisopentadecanoyl-sn-glycerol 3-phosphate (13-methyl-tetradecanoyl, iso-C15)  (cytosol)
   Genes: UIM_RS11740

123. isotetradecanoyl-Diacylglycerol kinase, EC 2.7.1.107
   1,2-Diisotetradecanoyl-sn-glycerol + ATP → ADP + proton + 1,2-diisotetradecanoyl-sn-glycerol 3-phosphate (12-methyl-tridecanoyl, iso-C14)  (cytosol)
   Genes: UIM_RS11740

124. Lysophospholipase L1 (2-acylglycerophosphoethanolamine, n-C12:0), EC 3.1.1.5
   1-Acyl-sn-glycero-3-phosphoethanolamine (n-C12:0) + Water → laurate + sn-Glycero-3-phosphoethanolamine + proton  (cytosol)
   Genes: UIM_RS12680 or UIM_RS10100

125. Glycerophosphodiester phosphodiesterase (Glycerophosphoethanolamine), EC 3.1.4.46
   sn-Glycero-3-phosphoethanolamine + Water → Ethanolamine + Glycerol 3-phosphate + proton  (cytosol)
   Genes: (UIM_RS09190 or UIM_RS17580) or (UIM_RS08405 or UIM_RS04985 or UIM_RS12470)

126. Lysophospholipase L1 (2-acylglycerophosphoethanolamine, n-C14:0), EC 3.1.1.5
   1-Acyl-sn-glycero-3-phosphoethanolamine (n-C14:0) + Water → sn-Glycero-3-phosphoethanolamine + proton + tetradecanoate (n-C14:0)  (cytosol)
   Genes: UIM_RS10100 or UIM_RS12680

127. Lysophospholipase L1 (2-acylglycerophosphoethanolamine, n-C14:1), EC 3.1.1.5
   1-Acyl-sn-glycero-3-phosphoethanolamine (n-C14:1) + Water → sn-Glycero-3-phosphoethanolamine + proton + tetradecenoate (n-C14:1)  (cytosol)
   Genes: UIM_RS10100 or UIM_RS12680

128. Lysophospholipase L1 (2-acylglycerophosphoethanolamine, n-C16:0), EC 3.1.1.5
   1-Acyl-sn-glycero-3-phosphoethanolamine (n-C16:0) + Water → sn-Glycero-3-phosphoethanolamine + proton + Hexadecanoate (n-C16:0)  (cytosol)
   Genes: UIM_RS10100 or UIM_RS12680

129. Lysophospholipase L1 (2-acylglycerophosphoethanolamine, n-C16:1), EC 3.1.1.5
   1-Acyl-sn-glycero-3-phosphoethanolamine (n-C16:1) + Water → sn-Glycero-3-phosphoethanolamine + proton + Hexadecenoate (n-C16:1)  (cytosol)
   Genes: UIM_RS12680 or UIM_RS10100

130. Lysophospholipase L1 (2-acylglycerophosphoethanolamine, n-C18:0), EC 3.1.1.5
   1-Acyl-sn-glycero-3-phosphoethanolamine (n-C18:0) + Water → sn-Glycero-3-phosphoethanolamine + proton + octadecanoate (n-C18:0)  (cytosol)
   Genes: UIM_RS12680 or UIM_RS10100

131. Lysophospholipase L1 (2-acylglycerophosphoethanolamine, n-C18:1), EC 3.1.1.5
   1-Acyl-sn-glycero-3-phosphoethanolamine (n-C18:1) + Water → sn-Glycero-3-phosphoethanolamine + proton + octadecenoate (n-C18:1)  (cytosol)
   Genes: UIM_RS10100 or UIM_RS12680

132. Lysophospholipase L1 (2-acylglycerophosphoglycerol, n-C12:0), EC 3.1.1.5
   1-Acyl-sn-glycero-3-phosphoglycerol (n-C12:0) + Water → laurate + Glycerophosphoglycerol + proton  (cytosol)
   Genes: UIM_RS10100 or UIM_RS12680

133. Glycerophosphodiester phosphodiesterase (Glycerophosphoglycerol), EC 3.1.4.46
   Glycerophosphoglycerol + Water → Glycerol 3-phosphate + Glycerol + proton  (cytosol)
   Genes: (UIM_RS09190 or UIM_RS17580) or (UIM_RS12470 or UIM_RS04985 or UIM_RS08405)

134. Lysophospholipase L1 (2-acylglycerophosphoglycerol, n-C14:0), EC 3.1.1.5
   1-Acyl-sn-glycero-3-phosphoglycerol (n-C14:0) + Water → Glycerophosphoglycerol + proton + tetradecanoate (n-C14:0)  (cytosol)
   Genes: UIM_RS12680 or UIM_RS10100

135. Lysophospholipase L1 (2-acylglycerophosphoglycerol, n-C14:1), EC 3.1.1.5
   1-Acyl-sn-glycero-3-phosphoglycerol (n-C14:1) + Water → Glycerophosphoglycerol + proton + tetradecenoate (n-C14:1)  (cytosol)
   Genes: UIM_RS10100 or UIM_RS12680

136. Lysophospholipase L1 (2-acylglycerophosphoglycerol, n-C16:0), EC 3.1.1.5
   1-Acyl-sn-glycero-3-phosphoglycerol (n-C16:0) + Water → Glycerophosphoglycerol + proton + Hexadecanoate (n-C16:0)  (cytosol)
   Genes: UIM_RS10100 or UIM_RS12680

137. Lysophospholipase L1 (2-acylglycerophosphoglycerol, n-C16:1), EC 3.1.1.5
   1-Acyl-sn-glycero-3-phosphoglycerol (n-C16:1) + Water → Glycerophosphoglycerol + proton + Hexadecenoate (n-C16:1)  (cytosol)
   Genes: UIM_RS10100 or UIM_RS12680

138. Lysophospholipase L1 (2-acylglycerophosphoglycerol, n-C18:0), EC 3.1.1.5
   1-Acyl-sn-glycero-3-phosphoglycerol (n-C18:0) + Water → Glycerophosphoglycerol + proton + octadecanoate (n-C18:0)  (cytosol)
   Genes: UIM_RS12680 or UIM_RS10100

139. Lysophospholipase L1 (2-acylglycerophosphoglycerol, n-C18:1), EC 3.1.1.5
   1-Acyl-sn-glycero-3-phosphoglycerol (n-C18:1) + Water → Glycerophosphoglycerol + proton + octadecenoate (n-C18:1)  (cytosol)
   Genes: UIM_RS12680 or UIM_RS10100

140. Lysophospholipase L2 (2-acylglycerophosphotidate, n-C12:0), EC 3.1.1.5
   2-dodecanoyl-sn-glycerol 3-phosphate + Water → laurate + Glycerol 3-phosphate + 2 proton  (cytosol)
   Genes: UIM_RS10100 or UIM_RS12680

141. Lysophospholipase L2 (2-acylglycerophosphotidate, n-C14:0), EC 3.1.1.5
   2-tetradecanoyl-sn-glycerol 3-phosphate + Water → Glycerol 3-phosphate + 2 proton + tetradecanoate (n-C14:0)  (cytosol)
   Genes: UIM_RS12680 or UIM_RS10100

142. Lysophospholipase L2 (2-acylglycerophosphotidate, n-C14:1), EC 3.1.1.5
   2-tetradec-7-enoyl-sn-glycerol 3-phosphate + Water → Glycerol 3-phosphate + 2 proton + tetradecenoate (n-C14:1)  (cytosol)
   Genes: UIM_RS10100 or UIM_RS12680

143. Lysophospholipase L2 (2-acylglycerophosphotidate, n-C16:0), EC 3.1.1.5
   2-hexadecanoyl-sn-glycerol 3-phosphate + Water → Glycerol 3-phosphate + 2 proton + Hexadecanoate (n-C16:0)  (cytosol)
   Genes: UIM_RS10100 or UIM_RS12680

144. Lysophospholipase L2 (2-acylglycerophosphotidate, n-C16:1), EC 3.1.1.5
   2-hexadec-9-enoyl-sn-glycerol 3-phosphate + Water → Glycerol 3-phosphate + 2 proton + Hexadecenoate (n-C16:1)  (cytosol)
   Genes: UIM_RS12680 or UIM_RS10100

145. Lysophospholipase L2 (2-acylglycerophosphotidate, n-C18:0), EC 3.1.1.5
   2-octadecanoyl-sn-glycerol 3-phosphate + Water → Glycerol 3-phosphate + 2 proton + octadecanoate (n-C18:0)  (cytosol)
   Genes: UIM_RS10100 or UIM_RS12680

146. Lysophospholipase L2 (2-acylglycerophosphotidate, n-C18:1), EC 3.1.1.5
   2-octadec-11-enoyl-sn-glycerol 3-phosphate + Water → Glycerol 3-phosphate + 2 proton + octadecenoate (n-C18:1)  (cytosol)
   Genes: UIM_RS12680 or UIM_RS10100

147. Lysophospholipase L2 (2-acylglycerophosphoethanolamine, n-C12:0), EC 3.1.1.5
   2-Acyl-sn-glycero-3-phosphoethanolamine (n-C12:0) + Water → laurate + sn-Glycero-3-phosphoethanolamine + proton  (cytosol)
   Genes: UIM_RS12680 or UIM_RS10100

148. Lysophospholipase L2 (2-acylglycerophosphoethanolamine, n-C14:0), EC 3.1.1.5
   2-Acyl-sn-glycero-3-phosphoethanolamine (n-C14:0) + Water → sn-Glycero-3-phosphoethanolamine + proton + tetradecanoate (n-C14:0)  (cytosol)
   Genes: UIM_RS10100 or UIM_RS12680

149. Lysophospholipase L2 (2-acylglycerophosphoethanolamine, n-C14:1), EC 3.1.1.5
   2-Acyl-sn-glycero-3-phosphoethanolamine (n-C14:1) + Water → sn-Glycero-3-phosphoethanolamine + proton + tetradecenoate (n-C14:1)  (cytosol)
   Genes: UIM_RS10100 or UIM_RS12680

150. Lysophospholipase L2 (2-acylglycerophosphoethanolamine, n-C16:0), EC 3.1.1.5
   2-Acyl-sn-glycero-3-phosphoethanolamine (n-C16:0) + Water → sn-Glycero-3-phosphoethanolamine + proton + Hexadecanoate (n-C16:0)  (cytosol)
   Genes: UIM_RS12680 or UIM_RS10100

151. Lysophospholipase L2 (2-acylglycerophosphoethanolamine, n-C16:1), EC 3.1.1.5
   2-Acyl-sn-glycero-3-phosphoethanolamine (n-C16:1) + Water → sn-Glycero-3-phosphoethanolamine + proton + Hexadecenoate (n-C16:1)  (cytosol)
   Genes: UIM_RS10100 or UIM_RS12680

152. Lysophospholipase L2 (2-acylglycerophosphoethanolamine, n-C18:0), EC 3.1.1.5
   2-Acyl-sn-glycero-3-phosphoethanolamine (n-C18:0) + Water → sn-Glycero-3-phosphoethanolamine + proton + octadecanoate (n-C18:0)  (cytosol)
   Genes: UIM_RS12680 or UIM_RS10100

153. Lysophospholipase L2 (2-acylglycerophosphoethanolamine, n-C18:1), EC 3.1.1.5
   2-Acyl-sn-glycero-3-phosphoethanolamine (n-C18:1) + Water → sn-Glycero-3-phosphoethanolamine + proton + octadecenoate (n-C18:1)  (cytosol)
   Genes: UIM_RS10100 or UIM_RS12680

154. Lysophospholipase L2 (2-acylglycerophosphoglycerol, n-C12:0), EC 3.1.1.5
   2-Acyl-sn-glycero-3-phosphoglycerol (n-C12:0) + Water → laurate + Glycerophosphoglycerol + proton  (cytosol)
   Genes: UIM_RS10100 or UIM_RS12680

155. Lysophospholipase L2 (2-acylglycerophosphoglycerol, n-C14:0), EC 3.1.1.5
   2-Acyl-sn-glycero-3-phosphoglycerol (n-C14:0) + Water → Glycerophosphoglycerol + proton + tetradecanoate (n-C14:0)  (cytosol)
   Genes: UIM_RS12680 or UIM_RS10100

156. Lysophospholipase L2 (2-acylglycerophosphoglycerol, n-C14:1), EC 3.1.1.5
   2-Acyl-sn-glycero-3-phosphoglycerol (n-C14:1) + Water → Glycerophosphoglycerol + proton + tetradecenoate (n-C14:1)  (cytosol)
   Genes: UIM_RS12680 or UIM_RS10100

157. Lysophospholipase L2 (2-acylglycerophosphoglycerol, n-C16:0), EC 3.1.1.5
   2-Acyl-sn-glycero-3-phosphoglycerol (n-C16:0) + Water → Glycerophosphoglycerol + proton + Hexadecanoate (n-C16:0)  (cytosol)
   Genes: UIM_RS12680 or UIM_RS10100

158. Lysophospholipase L2 (2-acylglycerophosphoglycerol, n-C16:1), EC 3.1.1.5
   2-Acyl-sn-glycero-3-phosphoglycerol (n-C16:1) + Water → Glycerophosphoglycerol + proton + Hexadecenoate (n-C16:1)  (cytosol)
   Genes: UIM_RS10100 or UIM_RS12680

159. Lysophospholipase L2 (2-acylglycerophosphoglycerol, n-C18:0), EC 3.1.1.5
   2-Acyl-sn-glycero-3-phosphoglycerol (n-C18:0) + Water → Glycerophosphoglycerol + proton + octadecanoate (n-C18:0)  (cytosol)
   Genes: UIM_RS12680 or UIM_RS10100

160. Lysophospholipase L2 (2-acylglycerophosphoglycerol, n-C18:1), EC 3.1.1.5
   2-Acyl-sn-glycero-3-phosphoglycerol (n-C18:1) + Water → Glycerophosphoglycerol + proton + octadecenoate (n-C18:1)  (cytosol)
   Genes: UIM_RS12680 or UIM_RS10100

Subsystem: Glycerophospholipid metabolism